target_model_Cluster29_nrps (kaist-sbml/gem): Glycerophospholipid Metabolism (part 1 of 2)
Organism: an organism or community that the file does not name
188 reactions and 19 genes.

1. acyl-(acyl carrier protein):phosphate acyltransferase (C14:0)
   Myristoyl-ACP (n-C14:0ACP) + Phosphate + H+ => Tetradecanoyl-phosphate (n-C14:0) + acyl carrier protein  (cytoplasm)

2. acyl-phosphate:glycerol-3-phosphate acyltransferase (C14:0)
   Glycerol 3-phosphate + Tetradecanoyl-phosphate (n-C14:0) => 1-tetradecanoyl-sn-glycerol 3-phosphate + H+ + Phosphate  (cytoplasm)

3. 1-tetradecanoyl-sn-glycerol 3-phosphate O-acyltransferase (n-C14:0), EC 2.3.1.51
   Myristoyl-ACP (n-C14:0ACP) + 1-tetradecanoyl-sn-glycerol 3-phosphate => 1,2-ditetradecanoyl-sn-glycerol 3-phosphate + acyl carrier protein  (cytoplasm)
   Genes: SVEN_RS34005 or SVEN_RS05690 or SVEN_RS04000 or SVEN_RS08760 or SVEN_RS17060 or SVEN_RS06800

4. CDP-diacylglycerol synthetase (n-C14:0), EC 2.7.7.41
   CTP + H+ + 1,2-ditetradecanoyl-sn-glycerol 3-phosphate => CDP-1,2-ditetradecanoylglycerol + Diphosphate  (cytoplasm)
   Genes: SVEN_RS26340

5. cardiolipin synthase II (n-C14:0)
   Phosphatidylglycerol (ditetradecanoyl, n-C14:0) + CDP-1,2-ditetradecanoylglycerol => CMP + H+ + cardiolipin (tetratetradecanoyl, n-C14:0)  (cytoplasm)
   Genes: SVEN_RS04720

6. cardiolipin synthase (n-C14:0)
   2 Phosphatidylglycerol (ditetradecanoyl, n-C14:0) <=> Glycerol + cardiolipin (tetratetradecanoyl, n-C14:0)  (cytoplasm)
   Genes: SCO7081

7. cardiolipin synthase (n-C15:0)
   2 Phosphatidylglycerol (dipentadecanoyl, n-C15:0) <=> Glycerol + cardiolipin (tetrapentadecanoyl, n-C15:0)  (cytoplasm)
   Genes: SCO7081

8. cardiolipin synthase (n-C16:0)
   2 Phosphatidylglycerol (dihexadecanoyl, n-C16:0) <=> cardiolipin (tetrahexadecanoyl, n-C16:0) + Glycerol  (cytoplasm)
   Genes: SCO7081

9. cardiolipin synthase (n-C16:1)
   2 Phosphatidylglycerol (dihexadec-9-enoyl, n-C16:1) <=> cardiolipin (tetrahexadec-9-enoyl, n-C16:1) + Glycerol  (cytoplasm)
   Genes: SCO7081

10. cardiolipin synthase (ante-iso-C15:0)
   2 Phosphatidylglycerol (diante-isopentadecanoyl, ante-iso-C15:0) <=> Glycerol + cardiolipin (ante-isotetrapentadecanoyl, ante-iso-C15:0)  (cytoplasm)
   Genes: SCO7081

11. cardiolipin synthase (ante-iso-C17:0)
   2 Phosphatidylglycerol (diante-isoheptadecanoyl, ante-iso-C17:0) <=> cardiolipin (ante-isotetraheptadecanoyl, ante-iso-C17:0) + Glycerol  (cytoplasm)
   Genes: SCO7081

12. cardiolipin synthase (iso-C14:0)
   2 Phosphatidylglycerol (diisotetradecanoyl, iso-C14:0) <=> Glycerol + cardiolipin (isotetratetradecanoyl, iso-C14:0)  (cytoplasm)
   Genes: SCO7081

13. cardiolipin synthase (iso-C15:0)
   2 Phosphatidylglycerol (diisopentadecanoyl, iso-C15:0) <=> Glycerol + cardiolipin (isotetrapentadecanoyl, iso-C15:0)  (cytoplasm)
   Genes: SCO7081

14. cardiolipin synthase (iso-C16:0)
   2 Phosphatidylglycerol (diisohexadecanoyl, iso-C16:0) <=> Glycerol + cardiolipin (isotetrahexadecanoyl, iso-C16:0)  (cytoplasm)
   Genes: SCO7081

15. cardiolipin synthase (iso-C17:0)
   2 Phosphatidylglycerol (diisoheptadecanoyl, iso-C17:0) <=> Glycerol + cardiolipin (isotetraheptadecanoyl, iso-C17:0)  (cytoplasm)
   Genes: SCO7081

16. Phosphatidylglycerol synthase (n-C14:0)
   CDP-1,2-ditetradecanoylglycerol + Glycerol 3-phosphate => Phosphatidylglycerophosphate (ditetradecanoyl, n-C14:0) + CMP + H+  (cytoplasm)
   Genes: SVEN_RS26815

17. Phosphatidylinositol synthase (n-C14:0)
   CDP-1,2-ditetradecanoylglycerol + myo-Inositol => H+ + phosphatidylinositol (ditetradecanoyl, n-C14:0) + CMP  (cytoplasm)
   Genes: SVEN_RS05485

18. Phosphatidylserine syntase (n-C14:0)
   CDP-1,2-ditetradecanoylglycerol + L-Serine => CMP + phosphatidylserine (ditetradecanoyl, n-C14:0) + H+  (cytoplasm)
   Genes: SVEN_RS31230

19. Phosphatidylserine decarboxylase (n-C14:0)
   H+ + phosphatidylserine (ditetradecanoyl, n-C14:0) => phosphatidylethanolamine (ditetradecanoyl, n-C14:0) + CO2  (cytoplasm)
   Genes: SVEN_RS31235

20. Phosphatidate phosphatase (n-C14:0)
   1,2-ditetradecanoyl-sn-glycerol 3-phosphate + H2O => 1,2-Diacyl-sn-glycerol (ditetradecanoyl, n-C14:0) + Phosphate  (cytoplasm)

21. Triacylglycerol synthase (n-C14:0)
   1,2-Diacyl-sn-glycerol (ditetradecanoyl, n-C14:0) + Myristoyl-ACP (n-C14:0ACP) => Triacylglycerol (tritetradecanoyl, n-C14:0) + acyl carrier protein  (cytoplasm)

22. acylphosphatase (C14:0)
   Tetradecanoyl-phosphate (n-C14:0) + H2O => tetradecanoate (n-C14:0) + 2 H+ + Phosphate  (cytoplasm)
   Genes: SVEN_RS26160

23. acyl-(acyl carrier protein):phosphate acyltransferase (C15:0)
   Pentadecanoyl-ACP (n-C15:0ACP) + Phosphate + H+ => Pentadecanoyl-phosphate (n-C15:0) + acyl carrier protein  (cytoplasm)

24. acyl-phosphate:glycerol-3-phosphate acyltransferase (C15:0)
   Pentadecanoyl-phosphate (n-C15:0) + Glycerol 3-phosphate => 1-pentadecanoyl-sn-glycerol 3-phosphate + H+ + Phosphate  (cytoplasm)

25. 1-pentadecanoyl-sn-glycerol 3-phosphate O-acyltransferase (n-C15:0)
   Pentadecanoyl-ACP (n-C15:0ACP) + 1-pentadecanoyl-sn-glycerol 3-phosphate => acyl carrier protein + 1,2-dipentadecanoyl-sn-glycerol 3-phosphate  (cytoplasm)
   Genes: SVEN_RS34005 or SVEN_RS05690 or SVEN_RS04000 or SVEN_RS08760 or SVEN_RS17060 or SVEN_RS06800

26. CDP-diacylglycerol synthetase (n-C15:0)
   CTP + H+ + 1,2-dipentadecanoyl-sn-glycerol 3-phosphate => Diphosphate + CDP-1,2-dipentadecanoylglycerol  (cytoplasm)
   Genes: SVEN_RS26340

27. cardiolipin synthase II (n-C15:0)
   Phosphatidylglycerol (dipentadecanoyl, n-C15:0) + CDP-1,2-dipentadecanoylglycerol => H+ + CMP + cardiolipin (tetrapentadecanoyl, n-C15:0)  (cytoplasm)
   Genes: SVEN_RS04720

28. Phosphatidylglycerol synthase (n-C15:0)
   Glycerol 3-phosphate + CDP-1,2-dipentadecanoylglycerol => H+ + CMP + Phosphatidylglycerophosphate (dipentadecanoyl, n-C15:0)  (cytoplasm)
   Genes: SVEN_RS26815

29. Phosphatidylinositol synthase (n-C15:0)
   myo-Inositol + CDP-1,2-dipentadecanoylglycerol => H+ + CMP + phosphatidylinositol (dipentadecanoyl, n-C15:0)  (cytoplasm)
   Genes: SVEN_RS05485

30. Phosphatidylserine syntase (n-C15:0)
   CDP-1,2-dipentadecanoylglycerol + L-Serine => H+ + phosphatidylserine (dipentadecanoyl, n-C15:0) + CMP  (cytoplasm)
   Genes: SVEN_RS31230

31. Phosphatidylserine decarboxylase (n-C15:0)
   phosphatidylserine (dipentadecanoyl, n-C15:0) + H+ => CO2 + phosphatidylethanolamine (dipentadecanoyl, n-C15:0)  (cytoplasm)
   Genes: SVEN_RS31235

32. Phosphatidate phosphatase (n-C15:0)
   H2O + 1,2-dipentadecanoyl-sn-glycerol 3-phosphate => 1,2-Diacyl-sn-glycerol (dipentadecanoyl, n-C15:0) + Phosphate  (cytoplasm)

33. Triacylglycerol synthase (n-C15:0)
   Pentadecanoyl-ACP (n-C15:0ACP) + 1,2-Diacyl-sn-glycerol (dipentadecanoyl, n-C15:0) => Triacylglycerol (tripentadecanoyl, n-C15:0) + acyl carrier protein  (cytoplasm)

34. acylphosphatase (C15:0)
   Pentadecanoyl-phosphate (n-C15:0) + H2O => 2 H+ + Phosphate + Pentadecanoate (n-C15:0)  (cytoplasm)
   Genes: SVEN_RS26160

35. acyl-(acyl carrier protein):phosphate acyltransferase (C16:0)
   Palmitoyl-ACP (n-C16:0ACP) + H+ + Phosphate => acyl carrier protein + Hexadecanoyl-phosphate (n-C16:0)  (cytoplasm)

36. acyl-phosphate:glycerol-3-phosphate acyltransferase (C16:0)
   Glycerol 3-phosphate + Hexadecanoyl-phosphate (n-C16:0) => H+ + 1-hexadecanoyl-sn-glycerol 3-phosphate + Phosphate  (cytoplasm)

37. 1-hexadecanoyl-sn-glycerol 3-phosphate O-acyltransferase (n-C16:0), EC 2.3.1.51
   1-hexadecanoyl-sn-glycerol 3-phosphate + Palmitoyl-ACP (n-C16:0ACP) => 1,2-dihexadecanoyl-sn-glycerol 3-phosphate + acyl carrier protein  (cytoplasm)
   Genes: SVEN_RS34005 or SVEN_RS05690 or SVEN_RS04000 or SVEN_RS08760 or SVEN_RS17060 or SVEN_RS06800

38. CDP-diacylglycerol synthetase (n-C16:0), EC 2.7.7.41
   CTP + H+ + 1,2-dihexadecanoyl-sn-glycerol 3-phosphate => CDP-1,2-dihexadecanoylglycerol + Diphosphate  (cytoplasm)
   Genes: SVEN_RS26340

39. cardiolipin synthase II (n-C16:0)
   Phosphatidylglycerol (dihexadecanoyl, n-C16:0) + CDP-1,2-dihexadecanoylglycerol => H+ + cardiolipin (tetrahexadecanoyl, n-C16:0) + CMP  (cytoplasm)
   Genes: SVEN_RS04720

40. Phosphatidylglycerol synthase (n-C16:0), EC 2.7.8.5
   CDP-1,2-dihexadecanoylglycerol + Glycerol 3-phosphate => CMP + H+ + Phosphatidylglycerophosphate (dihexadecanoyl, n-C16:0)  (cytoplasm)
   Genes: SVEN_RS26815

41. Phosphatidylinositol synthase (n-C16:0)
   myo-Inositol + CDP-1,2-dihexadecanoylglycerol => CMP + H+ + phosphatidylinositol (dihexadecanoyl, n-C16:0)  (cytoplasm)
   Genes: SVEN_RS05485

42. Phosphatidylserine syntase (n-C16:0), EC 2.7.8.8
   L-Serine + CDP-1,2-dihexadecanoylglycerol => H+ + phosphatidylserine (dihexadecanoyl, n-C16:0) + CMP  (cytoplasm)
   Genes: SVEN_RS31230

43. Phosphatidylserine decarboxylase (n-C16:0), EC 4.1.1.65
   H+ + phosphatidylserine (dihexadecanoyl, n-C16:0) => CO2 + phosphatidylethanolamine (dihexadecanoyl, n-C16:0)  (cytoplasm)
   Genes: SVEN_RS31235

44. Phosphatidate phosphatase (n-C16:0), EC 3.1.3.4
   1,2-dihexadecanoyl-sn-glycerol 3-phosphate + H2O => 1,2-Diacyl-sn-glycerol (dihexadecanoyl, n-C16:0) + Phosphate  (cytoplasm)

45. Triacylglycerol synthase (n-C16:0)
   Palmitoyl-ACP (n-C16:0ACP) + 1,2-Diacyl-sn-glycerol (dihexadecanoyl, n-C16:0) => acyl carrier protein + Triacylglycerol (trihexadecanoyl, n-C16:0)  (cytoplasm)

46. acylphosphatase (C16:0)
   Hexadecanoyl-phosphate (n-C16:0) + H2O => Hexadecanoate (n-C16:0) + 2 H+ + Phosphate  (cytoplasm)
   Genes: SVEN_RS26160

47. acyl-(acyl carrier protein):phosphate acyltransferase (C16:1)
   Phosphate + cis-hexadec-9-enoyl-[acyl-carrier protein] (n-C16:1) + H+ => acyl carrier protein + Hexadecanoyl-phosphate (n-C16:1)  (cytoplasm)

48. acyl-phosphate:glycerol-3-phosphate acyltransferase (C16:1)
   Glycerol 3-phosphate + Hexadecanoyl-phosphate (n-C16:1) => 1-hexadec-9-enoyl-sn-glycerol 3-phosphate + H+ + Phosphate  (cytoplasm)

49. 1-hexadec-7-enoyl-sn-glycerol 3-phosphate O-acyltransferase (n-C16:1), EC 2.3.1.51
   1-hexadec-9-enoyl-sn-glycerol 3-phosphate + cis-hexadec-9-enoyl-[acyl-carrier protein] (n-C16:1) => acyl carrier protein + 1,2-dihexadec-9-enoyl-sn-glycerol 3-phosphate  (cytoplasm)
   Genes: SVEN_RS34005 or SVEN_RS05690 or SVEN_RS04000 or SVEN_RS08760 or SVEN_RS17060 or SVEN_RS06800

50. CDP-diacylglycerol synthetase (n-C16:1), EC 2.7.7.41
   1,2-dihexadec-9-enoyl-sn-glycerol 3-phosphate + H+ + CTP => CDP-1,2-dihexadec-9-enoylglycerol + Diphosphate  (cytoplasm)
   Genes: SVEN_RS26340

51. cardiolipin synthase II (n-C16:1)
   CDP-1,2-dihexadec-9-enoylglycerol + Phosphatidylglycerol (dihexadec-9-enoyl, n-C16:1) => H+ + CMP + cardiolipin (tetrahexadec-9-enoyl, n-C16:1)  (cytoplasm)
   Genes: SVEN_RS04720

52. Phosphatidylglycerol synthase (n-C16:1), EC 2.7.8.5
   Glycerol 3-phosphate + CDP-1,2-dihexadec-9-enoylglycerol => CMP + Phosphatidylglycerophosphate (dihexadec-9-enoyl, n-C16:1) + H+  (cytoplasm)
   Genes: SVEN_RS26815

53. Phosphatidylinositol synthase (n-C16:1)
   myo-Inositol + CDP-1,2-dihexadec-9-enoylglycerol => CMP + phosphatidylinositol (dihexadec-9enoyl, n-C16:1) + H+  (cytoplasm)
   Genes: SVEN_RS05485

54. Phosphatidylserine syntase (n-C16:1), EC 2.7.8.8
   L-Serine + CDP-1,2-dihexadec-9-enoylglycerol => CMP + phosphatidylserine (dihexadec-9-enoyl, n-C16:1) + H+  (cytoplasm)
   Genes: SVEN_RS31230

55. Phosphatidylserine decarboxylase (n-C16:1), EC 4.1.1.65
   H+ + phosphatidylserine (dihexadec-9-enoyl, n-C16:1) => phosphatidylethanolamine (dihexadec-9enoyl, n-C16:1) + CO2  (cytoplasm)
   Genes: SVEN_RS31235

56. Phosphatidate phosphatase (n-C16:1)
   1,2-dihexadec-9-enoyl-sn-glycerol 3-phosphate + H2O => Phosphate + 1,2-Diacyl-sn-glycerol (dihexadec-9-enoyl, n-C16:1)  (cytoplasm)

57. Triacylglycerol synthase (n-C16:1)
   cis-hexadec-9-enoyl-[acyl-carrier protein] (n-C16:1) + 1,2-Diacyl-sn-glycerol (dihexadec-9-enoyl, n-C16:1) => acyl carrier protein + Triacylglycerol (trihexadec-9-enoyl, n-C16:1)  (cytoplasm)

58. acylphosphatase (C16:1)
   H2O + Hexadecanoyl-phosphate (n-C16:1) => 2 H+ + Hexadecenoate (n-C16:1) + Phosphate  (cytoplasm)
   Genes: SVEN_RS26160

59. acyl-(acyl carrier protein):phosphate acyltransferase (ante-iso-C15:0)
   Ante-isopentadecanoyl-ACP (ante-iso-C15:0ACP) + H+ + Phosphate => Ante-isopentadecanoyl-phosphate (ante-iso-C15:0) + acyl carrier protein  (cytoplasm)

60. acyl-phosphate:glycerol-3-phosphate acyltransferase (ante-iso-C15:0)
   Glycerol 3-phosphate + Ante-isopentadecanoyl-phosphate (ante-iso-C15:0) => H+ + Phosphate + 1-ante-isopentadecanoyl-sn-glycerol 3-phosphate  (cytoplasm)

61. 1-pentadecanoyl-sn-glycerol 3-phosphate O-acyltransferase (ante-iso-C15:0)
   Ante-isopentadecanoyl-ACP (ante-iso-C15:0ACP) + 1-ante-isopentadecanoyl-sn-glycerol 3-phosphate => 1,2-diante-isopentadecanoyl-sn-glycerol 3-phosphate + acyl carrier protein  (cytoplasm)
   Genes: SVEN_RS34005 or SVEN_RS05690 or SVEN_RS04000 or SVEN_RS08760 or SVEN_RS17060 or SVEN_RS06800

62. CDP-diacylglycerol synthetase (ante-iso-C15:0)
   CTP + H+ + 1,2-diante-isopentadecanoyl-sn-glycerol 3-phosphate => Diphosphate + CDP-1,2-diante-isopentadecanoylglycerol  (cytoplasm)
   Genes: SVEN_RS26340

63. cardiolipin synthase II (ante-iso-C15:0)
   CDP-1,2-diante-isopentadecanoylglycerol + Phosphatidylglycerol (diante-isopentadecanoyl, ante-iso-C15:0) => CMP + cardiolipin (ante-isotetrapentadecanoyl, ante-iso-C15:0) + H+  (cytoplasm)
   Genes: SVEN_RS04720

64. Phosphatidylglycerol synthase (ante-iso-C15:0)
   CDP-1,2-diante-isopentadecanoylglycerol + Glycerol 3-phosphate => H+ + Phosphatidylglycerophosphate (diante-isopentadecanoyl, ante-iso-C15:0) + CMP  (cytoplasm)
   Genes: SVEN_RS26815

65. Phosphatidylinositol synthase (ante-iso-C15:0)
   CDP-1,2-diante-isopentadecanoylglycerol + myo-Inositol => phosphatidylinositol (diante-isopentadecanoyl, ante-iso-C15:0) + H+ + CMP  (cytoplasm)
   Genes: SVEN_RS05485

66. Phosphatidylserine syntase (ante-iso-C15:0)
   L-Serine + CDP-1,2-diante-isopentadecanoylglycerol => CMP + H+ + phosphatidylserine (diante-isopentadecanoyl, ante-iso-C15:0)  (cytoplasm)
   Genes: SVEN_RS31230

67. Phosphatidylserine decarboxylase (ante-iso-C15:0)
   phosphatidylserine (diante-isopentadecanoyl, ante-iso-C15:0) + H+ => phosphatidylethanolamine (diante-isopentadecanoyl, ante-iso-C15:0) + CO2  (cytoplasm)
   Genes: SVEN_RS31235

68. Phosphatidate phosphatase (ante-iso-C15:0)
   1,2-diante-isopentadecanoyl-sn-glycerol 3-phosphate + H2O => Phosphate + 1,2-Diacyl-sn-glycerol (diante-isopentadecanoyl, ante-iso-C15:0)  (cytoplasm)

69. Triacylglycerol synthase (ante-iso-C15:0)
   Ante-isopentadecanoyl-ACP (ante-iso-C15:0ACP) + 1,2-Diacyl-sn-glycerol (diante-isopentadecanoyl, ante-iso-C15:0) => Triacylglycerol (triante-isopentadecanoyl, ante-iso-C15:0) + acyl carrier protein  (cytoplasm)

70. acylphosphatase (ante-iso-C15:0)
   Ante-isopentadecanoyl-phosphate (ante-iso-C15:0) + H2O => 2 H+ + Ante-isopentadecanoate (ante-iso-C15:0) + Phosphate  (cytoplasm)
   Genes: SVEN_RS26160

71. acyl-(acyl carrier protein):phosphate acyltransferase (ante-iso-C17:0)
   H+ + Phosphate + Ante-isoheptadecanoyl-ACP (ante-iso-C17:0ACP) => Ante-isoheptadecanoyl-phosphate (ante-iso-C17:0) + acyl carrier protein  (cytoplasm)

72. acyl-phosphate:glycerol-3-phosphate acyltransferase (ante-iso-C17:0)
   Ante-isoheptadecanoyl-phosphate (ante-iso-C17:0) + Glycerol 3-phosphate => 1-ante-isoheptadecanoyl-sn-glycerol 3-phosphate + H+ + Phosphate  (cytoplasm)

73. 1-heptadecanoyl-sn-glycerol 3-phosphate O-acyltransferase (ante-iso-C17:0)
   Ante-isoheptadecanoyl-ACP (ante-iso-C17:0ACP) + 1-ante-isoheptadecanoyl-sn-glycerol 3-phosphate => 1,2-diante-isoheptadecanoyl-sn-glycerol 3-phosphate + acyl carrier protein  (cytoplasm)
   Genes: SVEN_RS34005 or SVEN_RS05690 or SVEN_RS04000 or SVEN_RS08760 or SVEN_RS17060 or SVEN_RS06800

74. CDP-diacylglycerol synthetase (ante-iso-C17:0)
   CTP + 1,2-diante-isoheptadecanoyl-sn-glycerol 3-phosphate + H+ => Diphosphate + CDP-1,2-diante-isoheptadecanoylglycerol  (cytoplasm)
   Genes: SVEN_RS26340

75. cardiolipin synthase II (ante-iso-C17:0)
   Phosphatidylglycerol (diante-isoheptadecanoyl, ante-iso-C17:0) + CDP-1,2-diante-isoheptadecanoylglycerol => H+ + CMP + cardiolipin (ante-isotetraheptadecanoyl, ante-iso-C17:0)  (cytoplasm)
   Genes: SVEN_RS04720

76. Phosphatidylglycerol synthase (ante-iso-C17:0)
   CDP-1,2-diante-isoheptadecanoylglycerol + Glycerol 3-phosphate => H+ + Phosphatidylglycerophosphate (diante-isoheptadecanoyl, ante-iso-C17:0) + CMP  (cytoplasm)
   Genes: SVEN_RS26815

77. Phosphatidylinositol synthase (ante-iso-C17:0)
   CDP-1,2-diante-isoheptadecanoylglycerol + myo-Inositol => H+ + phosphatidylinositol (diante-isoheptadecanoyl, ante-iso-C17:0) + CMP  (cytoplasm)
   Genes: SVEN_RS05485

78. Phosphatidylserine syntase (ante-iso-C17:0)
   CDP-1,2-diante-isoheptadecanoylglycerol + L-Serine => CMP + H+ + phosphatidylserine (diante-isoheptadecanoyl, ante-iso-C17:0)  (cytoplasm)
   Genes: SVEN_RS31230

79. Phosphatidylserine decarboxylase (ante-iso-C17:0)
   H+ + phosphatidylserine (diante-isoheptadecanoyl, ante-iso-C17:0) => CO2 + phosphatidylethanolamine (diante-isoheptadecanoyl, ante-iso-C17:0)  (cytoplasm)
   Genes: SVEN_RS31235

80. Phosphatidate phosphatase (ante-iso-C17:0)
   1,2-diante-isoheptadecanoyl-sn-glycerol 3-phosphate + H2O => 1,2-Diacyl-sn-glycerol (diante-isoheptadecanoyl, ante-iso-C17:0) + Phosphate  (cytoplasm)

81. Triacylglycerol synthase (ante-iso-C17:0)
   1,2-Diacyl-sn-glycerol (diante-isoheptadecanoyl, ante-iso-C17:0) + Ante-isoheptadecanoyl-ACP (ante-iso-C17:0ACP) => Triacylglycerol (triante-isoheptadecanoyl, ante-iso-C17:0) + acyl carrier protein  (cytoplasm)

82. acylphosphatase (ante-iso-C17:0)
   Ante-isoheptadecanoyl-phosphate (ante-iso-C17:0) + H2O => 2 H+ + Ante-isoheptadecanoate (ante-iso-C17:0) + Phosphate  (cytoplasm)
   Genes: SVEN_RS26160

83. acyl-(acyl carrier protein):phosphate acyltransferase (iso-C14:0)
   Isomyristoyl-ACP (iso-C14:0ACP) + Phosphate + H+ => Isotetradecanoyl-phosphate (iso-C14:0) + acyl carrier protein  (cytoplasm)

84. acyl-phosphate:glycerol-3-phosphate acyltransferase (iso-C14:0)
   Isotetradecanoyl-phosphate (iso-C14:0) + Glycerol 3-phosphate => H+ + Phosphate + 1-isotetradecanoyl-sn-glycerol 3-phosphate  (cytoplasm)

85. 1-tetradecanoyl-sn-glycerol 3-phosphate O-acyltransferase (iso-C14:0)
   Isomyristoyl-ACP (iso-C14:0ACP) + 1-isotetradecanoyl-sn-glycerol 3-phosphate => acyl carrier protein + 1,2-diisotetradecanoyl-sn-glycerol 3-phosphate  (cytoplasm)
   Genes: SVEN_RS34005 or SVEN_RS05690 or SVEN_RS04000 or SVEN_RS08760 or SVEN_RS17060 or SVEN_RS06800

86. CDP-diacylglycerol synthetase (iso-C14:0)
   1,2-diisotetradecanoyl-sn-glycerol 3-phosphate + H+ + CTP => Diphosphate + CDP-1,2-diisotetradecanoylglycerol  (cytoplasm)
   Genes: SVEN_RS26340

87. cardiolipin synthase II (iso-C14:0)
   CDP-1,2-diisotetradecanoylglycerol + Phosphatidylglycerol (diisotetradecanoyl, iso-C14:0) => H+ + cardiolipin (isotetratetradecanoyl, iso-C14:0) + CMP  (cytoplasm)
   Genes: SVEN_RS04720

88. Phosphatidylglycerol synthase (iso-C14:0)
   Glycerol 3-phosphate + CDP-1,2-diisotetradecanoylglycerol => CMP + H+ + Phosphatidylglycerophosphate (diisotetradecanoyl, iso-C14:0)  (cytoplasm)
   Genes: SVEN_RS26815

89. Phosphatidylinositol synthase (iso-C14:0)
   myo-Inositol + CDP-1,2-diisotetradecanoylglycerol => phosphatidylinositol (diisotetradecanoyl, iso-C14:0) + CMP + H+  (cytoplasm)
   Genes: SVEN_RS05485

90. Phosphatidylserine syntase (iso-C14:0)
   L-Serine + CDP-1,2-diisotetradecanoylglycerol => CMP + H+ + phosphatidylserine (diisotetradecanoyl, iso-C14:0)  (cytoplasm)
   Genes: SVEN_RS31230

91. Phosphatidylserine decarboxylase (iso-C14:0)
   phosphatidylserine (diisotetradecanoyl, iso-C14:0) + H+ => phosphatidylethanolamine (diisotetradecanoyl, iso-C14:0) + CO2  (cytoplasm)
   Genes: SVEN_RS31235

92. Phosphatidate phosphatase (iso-C14:0)
   1,2-diisotetradecanoyl-sn-glycerol 3-phosphate + H2O => 1,2-Diacyl-sn-glycerol (diisotetradecanoyl, iso-C14:0) + Phosphate  (cytoplasm)

93. Triacylglycerol synthase (iso-C14:0)
   1,2-Diacyl-sn-glycerol (diisotetradecanoyl, iso-C14:0) + Isomyristoyl-ACP (iso-C14:0ACP) => Triacylglycerol (triisotetradecanoyl, iso-C14:0) + acyl carrier protein  (cytoplasm)

94. acylphosphatase (iso-C14:0)
   H2O + Isotetradecanoyl-phosphate (iso-C14:0) => 2 H+ + Phosphate + Isotetradecanoate (iso-C14:0)  (cytoplasm)
   Genes: SVEN_RS26160

95. acyl-(acyl carrier protein):phosphate acyltransferase (iso-C15:0)
   Isopentadecanoyl-ACP (iso-C15:0ACP) + Phosphate + H+ => Isopentadecanoyl-phosphate (iso-C15:0) + acyl carrier protein  (cytoplasm)